P3_E8 (Mvgnu/glyclact): Glycine, serine and threonine metabolism
Organism: an organism or community that the file does not name
6 reactions and 5 genes.
The model file names no subsystems; reactions are grouped by the subsystem or pathway that their identifiers have in BiGG, VMH, KEGG or MetaCyc, so a group may be only a fragment of its pathway.

1. ALAS
   Glycine + H+ + Succinyl-CoA <-> 5-Amino-4-oxopentanoate + CO2 + CoA  (cytosol)

2. CHOLD3
   Choline + NADP+ -> Betaine aldehyde + H+ + NADPH  (cytosol)
   Genes: PINHENFL_03980

3. BEF
   Betaine aldehyde + FAD + H2O -> FADH2 + Glycine betaine + H+  (cytosol)
   Genes: PINHENFL_00443

4. Betaine-aldehyde dehydrogenase (BETALDHx), EC 1.2.1.8
   Betaine aldehyde + H2O + NAD+ -> Glycine betaine + 2 H+ + NADH  (cytosol)
   Genes: PINHENFL_00442

5. DABAAT, EC 2.6.1.76
   L-2,4-Diaminobutanoate + 2-Oxoglutarate + H+ -> L-Aspartate 4-semialdehyde + L-Glutamate  (cytosol)
   Genes: PINHENFL_00347

6. Serine racemase (SERR), EC 5.1.1.10, 5.1.1.18
   L-Serine <-> D-Serine  (cytosol)
   Genes: PINHENFL_03524

Genes: PINHENFL_00443, PINHENFL_00442, PINHENFL_03980, PINHENFL_00347, PINHENFL_03524